Fatty acid synthesis in an organism or community that the file does not name
Subsystem of Skeletal Muscle ['T3(81459)'] (ACabbia/tissueModels-distance), a genome-scale metabolic model of an organism or community that the file does not name. It holds 11 reactions and 10 genes.
The model file names no subsystems; reactions are grouped by the subsystem or pathway that their identifiers have in BiGG, VMH, KEGG or MetaCyc, so a group may be only a fragment of its pathway.

1. RE0344 (RE0344M), EC 3.1.2.2
   H2O + stearoyl-CoA(4-) <=> coenzyme A(4-) + H+ + stearate  (mitochondrion)
   Genes: HGNC:18431 or HGNC:24157

2. RE0577 (RE0577M)
   icosanoyl-CoA + H2O <=> arachidate + coenzyme A(4-) + H+  (mitochondrion)
   Genes: HGNC:18431 or HGNC:24157

3. RE0578 (RE0578M)
   behenoyl-CoA(4-) + H2O <=> coenzyme A(4-) + behenate + H+  (mitochondrion)
   Genes: HGNC:18431 or HGNC:24157

4. RE0579 (RE0579M)
   H2O + tetracosanoyl-CoA(4-) <=> coenzyme A(4-) + H+ + lignocerate  (mitochondrion)
   Genes: HGNC:18431 or HGNC:24157

5. RE0578 (RE0578C)
   behenoyl-CoA(4-) + H2O <=> coenzyme A(4-) + behenate + H+  (cytoplasm)
   Genes: HGNC:33128 or HGNC:33159 or HGNC:932

6. fatty-acid--CoA ligase (myristate, n-C14:0) (FACOAL140i)
   ATP(4-) + coenzyme A(4-) + myristate => AMP(2-) + diphosphate(3-) + myristoyl-CoA(4-)  (cytoplasm)
   Genes: HGNC:3570

7. fatty-acid--CoA ligase (palmitate, n-C16:0) (FACOAL160i)
   ATP(4-) + coenzyme A(4-) + palmitate => AMP(2-) + palmitoyl-CoA(4-) + diphosphate(3-)  (cytoplasm)
   Genes: HGNC:3571 or HGNC:3569 or HGNC:3570 or HGNC:3570 or HGNC:16496 or HGNC:16496

8. fatty-acid--CoA ligase (stearate, n-C18:0) (FACOAL180i)
   ATP(4-) + coenzyme A(4-) + stearate => AMP(2-) + diphosphate(3-) + stearoyl-CoA(4-)  (cytoplasm)
   Genes: HGNC:3571 or HGNC:3569 or HGNC:3570 or HGNC:3570 or HGNC:16496 or HGNC:16496

9. C181 fatty acid activation (FACOAL181i)
   ATP(4-) + coenzyme A(4-) + oleate => AMP(2-) + oleoyl-CoA(4-) + diphosphate(3-)  (cytoplasm)
   Genes: HGNC:24174 or HGNC:3569 or HGNC:3570 or HGNC:3571

10. RE0579 (RE0579C)
   H2O + tetracosanoyl-CoA(4-) <=> coenzyme A(4-) + H+ + lignocerate  (cytoplasm)
   Genes: HGNC:33128 or HGNC:33159 or HGNC:932

11. RE3237 (RE3237C)
   H2O + (15Z)-tetracosenoyl-CoA(4-) <=> coenzyme A(4-) + H+ + (15Z)-tetracosenoate  (cytoplasm)

Genes: HGNC:3570, HGNC:3571, HGNC:3569, HGNC:16496, HGNC:24174, HGNC:18431, HGNC:24157, HGNC:33128, HGNC:33159, HGNC:932